One subsystem of SRR9205921.asm1 (Gibbons-Lab/2021_microbiome_course_data), a genome-scale metabolic model of an organism or community that the file does not name: 6 reactions and 4 genes.
The model file names no subsystems; reactions are grouped by the subsystem or pathway that their identifiers have in BiGG, VMH, KEGG or MetaCyc, so a group may be only a fragment of its pathway.

1. Aldehyde dehydrogenase  aminoacetaldehyde  NAD
   Aminoacetaldehyde C2H5NO + H2O + Nicotinamide adenine dinucleotide → Glycine + 2 H+ + Nicotinamide adenine dinucleotide - reduced  (cytosol)

2. Arabinose reductase, EC 1.1.1.2, 1.1.1.21
   L-Arabinose + H+ + Nicotinamide adenine dinucleotide phosphate - reduced ⇌ L Arabinitol + Nicotinamide adenine dinucleotide phosphate  (cytosol)
   Genes: k141_101_11

3. Inositol catabolic reactions  lumped
   2-Inosose + ATP → ADP + Dihydroxyacetone phosphate + 2 H+ + Malonate semialdehyde  (cytosol)
   Genes: k141_63_55

4. Alpha N arabinofuranosidase
   Alpha L Arabinan + 3 H2O → 3 L-Arabinose  (extracellular space)
   Genes: k141_135_34

5. B phosphoglucomutase, EC 5.4.2.6
   Beta D glucose 6 phosphate ⇌ Beta D Glucose 1 phosphate  (cytosol)

6. Succinate dehydrogenase
   Flavin adenine dinucleotide reduced [cytosol] + 2 H+ [extracellular space] + Menaquinone 7 [cytosol] → Flavin adenine dinucleotide oxidized [cytosol] + 2 H+ [cytosol] + Menaquinol 7 [cytosol]
   Genes: k141_69_87

Subsystem: Carbohydrates and related molecules